One subsystem of AGORA2 Salmonella enterica subsp enterica serovar Typhimurium str STm4, a genome-scale metabolic model of Salmonella enterica subsp enterica serovar Typhimurium str STm4, version 2.01: 17 reactions and 33 genes.

- ADP + beta-L-Aldose 1-phosphate <-> ADP-aldose + phosphate in the cytosol. ADP:alpha-D-aldose-1-phosphate adenylyltransferase, encoded by WP_001092263.1.
- Amide + H2O <-> R total + Ammonium in the cytosol. Amide hydrolase, encoded by WP_000800210.1 or B574_RS29040.
- 2,3-bisphosphonato-D-glycerate(5-) + ATP + H+ <-> ADP + Cyclic 2,3-bisphospho-D-glycerate + phosphate in the cytosol. cyclic 2,3-diphosphoglycerate synthase, encoded by WP_001219245.1 or B574_RS30330.
- L-arginine + Glyceraldehyde 3-phosphate <-> H+ + L-N2-(2-Carboxyethyl)arginine + phosphate in the cytosol. D-Glyceraldehyde 3-phosphate phosphatase, encoded by WP_000357288.1 or B574_RS51430.
- CO2 + H2O <-> H+ + Bicarbonate in the cytosol. Carboxylic Acid Dissociation (EC 4.2.1.1), encoded by (B574_RS0227540 or WP_001541566.1 or B574_RS38230) or WP_000651591.1.
- Peptidylproline-(Omega=0) <-> Peptidylproline-(Omega=180) in the cytosol. Peptidylproline Cis-Trans-Isomerase (EC 5.2.1.8), encoded by WP_000969434.1 or WP_000861341.1.
- N-Substituted-Aminoacyl-tRNA + H2O -> N-Substituted-Amino-Acid + tRNA in the cytosol. Aminoacyl-tRNA Aminoacylhydrolase (EC 3.1.1.29), encoded by B574_RS47335.
- Peptide-2-[3-Carboxy-3-(Methylammonio)Propyl]-L-Histidine + S-Adenosyl-L-homocysteine + H+ <-> Peptide-2-(3-Carboxy-3-Aminopropyl)-L-Histidine + S-Adenosyl-L-methionine in the cytosol. S-Adenosyl-L-Methionine:2- (3-Carboxy-3-Aminopropyl)-L-Histidine Methyltransferase (EC 2.1.1.98), encoded by WP_000068738.1.
- 2-Oxocarboxylate + H+ <-> Aldehyde + CO2 in the cytosol. 2-Oxo-acid carboxy-lyase, encoded by B574_RS46340.
- Primary alcohol + NAD+ <-> Aldehyde + H+ + NADH in the cytosol. primary_alcohol:NAD+ oxidoreductase, encoded by B574_RS37035 or WP_000864924.1 or B574_RS42940 or B574_RS42030 or WP_000152563.1 or WP_001058724.1.
- 2-Hydroxymethylnaphthalene + NAD+ <-> 2-Naphthaldehyde + H+ + NADH in the cytosol. alcohol:NAD+ oxidoreductase, encoded by WP_000864924.1 or B574_RS42030 or B574_RS42940 or B574_RS37035 or WP_000152563.1 or WP_001058724.1.
- 1-Hydroxymethylnaphthalene + NAD+ <-> 1-Naphthaldehyde + H+ + NADH in the cytosol. alcohol:NAD+ oxidoreductase, encoded by WP_000152563.1 or B574_RS42940 or WP_000864924.1 or B574_RS42030 or B574_RS37035 or WP_001058724.1.
- H2O + Phosphate monoester <-> H+ + alcohol + phosphate in the cytosol. Orthophosphoric-monoester phosphohydrolase (alkaline optimum), encoded by WP_000985572.1 or WP_010988986.1 or WP_000217910.1.
- NAD+ + Peptide diphthamide <-> H+ + Nicotinamide + Peptide N-(ADP-D-ribosyl)diphthamide in the cytosol. NAD+:peptide-diphthamide N-(ADP-D-ribosyl)transferase, encoded by WP_000477838.1 or B574_RS37430.
- [Acetyl-CoA carboxylase] phosphate + H2O <-> [Acetyl-CoA carboxylase] + H+ + phosphate in the cytosol. [Acetyl-CoA carboxylase] phosphate phosphohydrolase, encoded by WP_000482224.1.
- Hydrogen peroxide + methanol -> formaldehyde + 2 H2O in the cytosol. Peroxidase (Multiple Substrates) (EC 1.11.1.21, 1.11.1.6, 1.11.1.7), encoded by (B574_RS28975 or B574_RS32965 or WP_000488349.1 or WP_000019119.1) or (WP_000244731.1 or B574_RS28975).
- Secondary alcohol + NAD+ <-> H+ + Ketone + NADH in the cytosol. Secondary_alcohol:NAD+ oxidoreductase, encoded by WP_000152563.1 or B574_RS37035 or WP_000864924.1 or B574_RS42940 or B574_RS42030 or WP_001058724.1.

Genes: WP_001092263.1, WP_000800210.1, B574_RS29040, WP_001219245.1, B574_RS30330, WP_000357288.1, B574_RS51430, B574_RS0227540, WP_001541566.1, B574_RS38230, WP_000651591.1, WP_000969434.1, WP_000861341.1, B574_RS47335, WP_000068738.1, B574_RS46340, WP_000864924.1, B574_RS42030, B574_RS42940, B574_RS37035, WP_000152563.1, WP_001058724.1, WP_000985572.1, WP_010988986.1, WP_000217910.1, WP_000477838.1, B574_RS37430, WP_000482224.1, B574_RS28975, B574_RS32965, WP_000488349.1, WP_000019119.1, WP_000244731.1

Subsystem: Miscellaneous